Phenylalanine metabolism in Bifidobacterium longum subsp. infantis
Subsystem of Bifidobacterium longum infantis ATCC 15697 (SysBioengLab/iLR578), a genome-scale metabolic model of Bifidobacterium longum subsp. infantis. It holds 11 reactions and 11 genes.

1. 3-deoxy-D-arabino-heptulosonate 7-phosphate synthetase, EC 4.1.2.15
   D-Erythrose 4-phosphate + H2O + Phosphoenolpyruvate → 2-Dehydro-3-deoxy-D-arabino-heptonate 7-phosphate + phosphate  (cytosol)
   Genes: Blon_0357 and Blon_0358

2. 3-dehydroquinate synthase, EC 4.2.3.4
   2-Dehydro-3-deoxy-D-arabino-heptonate 7-phosphate → 3-Dehydroquinate + phosphate  (cytosol)
   Genes: Blon_1597

3. 3-dehydroquinate dehydratase, irreversible, EC 4.2.1.10
   3-Dehydroquinate → 3-Dehydroshikimate + H2O  (cytosol)
   Genes: Blon_1596

4. shikimate dehydrogenase, EC 1.1.1.25
   3-Dehydroshikimate + H+ + NADPH ⇌ NADP+ + Shikimate  (cytosol)
   Genes: Blon_1084

5. shikimate kinase, EC 2.7.1.71
   ATP + Shikimate → ADP + H+ + Shikimate 5-phosphate  (cytosol)
   Genes: Blon_1597

6. 3-phosphoshikimate 1-carboxyvinyltransferase, EC 2.5.1.19
   Phosphoenolpyruvate + Shikimate 5-phosphate ⇌ 5-O-(1-Carboxyvinyl)-3-phosphoshikimate + phosphate  (cytosol)
   Genes: Blon_1732

7. chorismate synthase, EC 4.2.3.5
   5-O-(1-Carboxyvinyl)-3-phosphoshikimate → chorismate + phosphate  (cytosol)
   Genes: Blon_1598

8. chorismate mutase, EC 5.4.99.5
   chorismate → Prephenate  (cytosol)
   Genes: Blon_0273

9. L-arogenate:2-oxoglutarate aminotransferase, EC 2.6.1.57
   L-Arogenate + Oxaloacetate ⇌ L-aspartate(1-) + Prephenate  (cytosol)
   Genes: Blon_1439

10. prephenate dehydratase, EC 4.2.1.51
   H+ + Prephenate → CO2 + H2O + keto-phenylpyruvate  (cytosol)
   Genes: Blon_0918

11. Phenylalanine Transaminase, EC 2.6.1.1, 2.6.1.42, 2.6.1.5, 2.6.1.57, 2.6.1.58, 2.6.1.9
   2-Oxoglutarate + L-phenylalanine ⇌ L-glutamate(1-) + keto-phenylpyruvate  (cytosol)
   Genes: Blon_1439 or Blon_0824
   KEGG R00694